Cardiolipin Biosynthesis CL(18:2(9Z,12Z)/18:2(9Z,12Z)/20:4(5Z,8Z,11Z,14Z)/16:1(8Z)) (SMP0217734)

Organism: Homo sapiens
Category: Metabolite Pathway / Metabolic

Description:
Cardiolipin (CL) is an important component of the inner mitochondrial membrane where it constitutes about 20% of the total lipid composition. It is essential for the optimal function of numerous enzymes that are involved in mitochondrial energy metabolism (Wikipedia). Cardiolipin biosynthesis occurs mainly in the mitochondria, but there also exists an alternative synthesis route for CDP-diacylglycerol that takes place in the endoplasmic reticulum. This second route may supplement this pathway. All membrane-localized enzymes are coloured dark green in the image. First, dihydroxyacetone phosphate (or glycerone phosphate) from glycolysis is used by the cytosolic enzyme glycerol-3-phosphate dehydrogenase [NAD(+)] to synthesize sn-glycerol 3-phosphate. Second, the mitochondrial outer membrane enzyme glycerol-3-phosphate acyltransferase esterifies an acyl-group to the sn-1 position of sn-glycerol 3-phosphate to form 1-acyl-sn-glycerol 3-phosphate (lysophosphatidic acid or LPA). Third, the enzyme 1-acyl-sn-glycerol-3-phosphate acyltransferase converts LPA into phosphatidic acid (PA or 1,2-diacyl-sn-glycerol 3-phosphate) by esterifying an acyl-group to the sn-2 position of the glycerol backbone. PA is then transferred to the inner mitochondrial membrane to continue cardiolipin synthesis. Fourth, magnesium-dependent phosphatidate cytidylyltransferase catalyzes the conversion of PA into CDP-diacylglycerol. Fifth, CDP-diacylglycerol--glycerol-3-phosphate 3-phosphatidyltransferase synthesizes phosphatidylglycerophosphate (PGP). Sixth, phosphatidylglycerophosphatase and protein-tyrosine phosphatase dephosphorylates PGP to form phosphatidylglycerol (PG). Last, cardiolipin synthase catalyzes the synthesis of cardiolipin by transferring a phosphatidyl group from a second CDP-diacylglycerol to PG. It requires a divalent metal cation cofactor.

References:
PMID 16678169, PMID 21173190, PMID 22409430, PMID 16460752, PMID 24549054, PMID 7772607, PMID 14702039, PMID 17974005